Methane metabolism in Salmonella enterica subsp enterica serovar Enteritidis str CHS44
Subsystem of AGORA2 Salmonella enterica subsp enterica serovar Enteritidis str CHS44, a genome-scale metabolic model of Salmonella enterica subsp enterica serovar Enteritidis str CHS44, version 2.01. It holds 5 reactions and 5 genes.

- D-arabino-6-Phospho-hex-3-ulose ⇌ D-Fructose 6-phosphate in the cytosol. 6-phospho-3-hexuloisomerase (EC 5.3.1.27), encoded by SEECHS44_RS44965 or WP_001149563.1. MetaNetX MNXR85335.
- alpha,beta-Dihydroxyethyl-ThDP + formaldehyde ⇌ glycerone + H+ + Thiamine diphosphate in the cytosol. alpha,beta-Dihydroxyethyl-TPP:formaldehyde glycolaldehydetransferase, encoded by WP_001702826.1.
- formaldehyde + D-xylulose 5-phosphate(2-) ⇌ glycerone + Glyceraldehyde 3-phosphate in the cytosol. D-Xylulose-5-phosphate:formaldehyde glycolaldehydetransferase, encoded by WP_001702826.1.
- hydroxymethylglutathione + NAD+ ⇌ S-formylglutathionate(1-) + H+ + NADH in the cytosol. formaldehyde dehydrogenase (EC 1.1.1, 1.1.1.284), encoded by SEECHS44_RS33820. MetaNetX MNXR2062.
- S-(hydroxymethyl)glutathione(1-) + NADP+ ⇌ S-formylglutathionate(1-) + H+ + NADPH in the cytosol. S-(hydroxymethyl)glutathione:NADP+ oxidoreductase (EC 1.1.1.284), encoded by WP_000646124.1 or SEECHS44_RS33820. MetaNetX MNXR8605.